SRR9220435.asm1 (Gibbons-Lab/2021_microbiome_course_data): Fatty acid synthesis
Organism: an organism or community that the file does not name
4 reactions and 1 gene.
The model file names no subsystems; reactions are grouped by the subsystem or pathway that their identifiers have in BiGG, VMH, KEGG or MetaCyc, so a group may be only a fragment of its pathway.

1. Fatty acid biosynthesis (n-C14:1) (FASC141ACP)
   Dodecanoyl-ACP (n-C12:0ACP) + 2 H+ + Malonyl-[acyl-carrier protein] + NADPH -> Acyl carrier protein + CO2 + H2O + NADP+ + Cis-tetradec-7-enoyl-[acyl-carrier protein] (n-C14:1)  (cytosol)

2. B-ketoacyl synthetase (octadecanoate) (KAS13), EC 2.3.1.41
   Acetyl-CoA + 23 H+ + 8 Malonyl CoA + 16 NADPH -> 8 CO2 + 9 CoA + 7 H2O + 16 NADP+ + Octadecanoate (n-C18:0)  (cytosol)
   Genes: k141_25_317

3. B-ketoacyl synthetase (n-C18:1) (KAS17)
   Acetyl-CoA + 22 H+ + 8 Malonyl CoA + 15 NADPH -> 8 CO2 + 9 CoA + 7 H2O + 15 NADP+ + Octadecenoate (n-C18:1)  (cytosol)
   Genes: k141_25_317

4. B-ketoacyl synthetase (n-C16:1) (KAS7)
   Acetyl-CoA + 19 H+ + 7 Malonyl CoA + 13 NADPH -> 7 CO2 + 8 CoA + 6 H2O + Hexadecenoate (n-C16:1) + 13 NADP+  (cytosol)
   Genes: k141_25_317